wax esters biosynthesis II in an organism or community that the file does not name
Subsystem of SRR22360817_bin.20 (ParkinsonLab/Chicken_microbiome), a genome-scale metabolic model of an organism or community that the file does not name. It holds 33 reactions and 1 gene.

1. Butanoate:CoA ligase (AMP-forming) (rxn00873_c0), EC 6.2.1.2, 6.2.1.3
   ATP + CoA + Butyrate => PPi + H+ + AMP + Butyryl-CoA  (cytosol)
   Genes: k141_143356_73886_72216

2. Palmitate:CoA ligase (AMP-forming) (rxn00947_c0), EC 6.2.1.2, 6.2.1.3
   ATP + CoA + Palmitate => PPi + H+ + AMP + Palmitoyl-CoA  (cytosol)
   Genes: k141_143356_73886_72216

3. FACOAL140(ISO) (rxn05247_c0), EC 6.2.1.2, 6.2.1.3
   ATP + CoA + fa1 => PPi + AMP + fa1coa  (cytosol)
   Genes: k141_143356_73886_72216

4. FACOAL150(anteiso) (rxn05248_c0), EC 6.2.1.2, 6.2.1.3
   ATP + CoA + fa4 => PPi + AMP + fa4coa  (cytosol)
   Genes: k141_143356_73886_72216

5. FACOAL150(ISO) (rxn05249_c0), EC 6.2.1.2, 6.2.1.3
   ATP + CoA + fa3 => PPi + AMP + fa3coa  (cytosol)
   Genes: k141_143356_73886_72216

6. FACOAL160(ISO) (rxn05250_c0), EC 6.2.1.2, 6.2.1.3
   ATP + CoA + fa6 => PPi + AMP + fa6coa  (cytosol)
   Genes: k141_143356_73886_72216

7. FACOAL170(anteiso) (rxn05251_c0), EC 6.2.1.2, 6.2.1.3
   ATP + CoA + fa12 => PPi + AMP + fa12coa  (cytosol)
   Genes: k141_143356_73886_72216

8. FACOAL170(ISO) (rxn05252_c0), EC 6.2.1.2, 6.2.1.3
   ATP + CoA + fa11 => PPi + AMP + fa11coa  (cytosol)
   Genes: k141_143356_73886_72216

9. acyl-coenzyme A ligase (rxn05736_c0), EC 6.2.1.2, 6.2.1.3
   ATP + CoA + Myristic acid => PPi + H+ + AMP + Myristoyl-CoA  (cytosol)
   Genes: k141_143356_73886_72216

10. fatty-acid-CoA ligase (decanoate transport via vectoral Co-A coupling) (rxn08448_c0), EC 6.2.1.2, 6.2.1.3
   ATP [cytosol] + CoA [cytosol] + H+ [extracellular space] + Decanoate [extracellular space] => PPi [cytosol] + 2 H+ [cytosol] + AMP [cytosol] + Decanoyl-CoA [cytosol]
   Genes: k141_143356_73886_72216

11. fatty-acid-CoA ligase (dodecanoate transport via vectoral Co-A coupling) (rxn08449_c0), EC 6.2.1.2, 6.2.1.3
   ATP [cytosol] + CoA [cytosol] + H+ [extracellular space] + ddca [extracellular space] => PPi [cytosol] + 2 H+ [cytosol] + AMP [cytosol] + Lauroyl-CoA [cytosol]
   Genes: k141_143356_73886_72216

12. fatty-acid-CoA ligase (tetradecanoate transport via vectoral Co-A coupling) (rxn08450_c0), EC 6.2.1.2, 6.2.1.3
   ATP [cytosol] + CoA [cytosol] + H+ [extracellular space] + Myristic acid [extracellular space] => PPi [cytosol] + 2 H+ [cytosol] + AMP [cytosol] + Myristoyl-CoA [cytosol]
   Genes: k141_143356_73886_72216

13. fatty-acid-CoA ligase (tetradecenoate transport via vectoral Co-A coupling) (rxn08451_c0), EC 6.2.1.2, 6.2.1.3
   ATP [cytosol] + CoA [cytosol] + H+ [extracellular space] + tetradecenoate [extracellular space] => PPi [cytosol] + H+ [cytosol] + AMP [cytosol] + Tetradecenoyl-CoA [cytosol]
   Genes: k141_143356_73886_72216

14. fatty-acid-CoA ligase (hexadecanoate transport via vectoral Co-A coupling) (rxn08452_c0), EC 6.2.1.2, 6.2.1.3
   ATP [cytosol] + CoA [cytosol] + H+ [extracellular space] + Palmitate [extracellular space] => PPi [cytosol] + 2 H+ [cytosol] + AMP [cytosol] + Palmitoyl-CoA [cytosol]
   Genes: k141_143356_73886_72216

15. fatty-acid-CoA ligase (hexadecenoate transport via vectoral Co-A coupling) (rxn08453_c0), EC 6.2.1.2, 6.2.1.3
   ATP [cytosol] + CoA [cytosol] + H+ [extracellular space] + hexadecenoate [extracellular space] => PPi [cytosol] + H+ [cytosol] + AMP [cytosol] + Hexadecenoyl-CoA [cytosol]
   Genes: k141_143356_73886_72216

16. fatty-acid-CoA ligase (octadecanoate transport via vectoral Co-A coupling) (rxn08454_c0), EC 6.2.1.2, 6.2.1.3
   ATP [cytosol] + CoA [cytosol] + H+ [extracellular space] + ocdca [extracellular space] => PPi [cytosol] + 2 H+ [cytosol] + AMP [cytosol] + strcoa [cytosol]
   Genes: k141_143356_73886_72216

17. fatty-acid-CoA ligase (octadecenoate transport via vectoral Co-A coupling) (rxn08455_c0), EC 6.2.1.2, 6.2.1.3
   ATP [cytosol] + CoA [cytosol] + H+ [extracellular space] + octadecenoate [extracellular space] => PPi [cytosol] + H+ [cytosol] + AMP [cytosol] + Octadecenoyl-CoA [cytosol]
   Genes: k141_143356_73886_72216

18. fatty-acid-CoA ligase (hexanoate transport via vectoral Co-A coupling) (rxn08456_c0), EC 6.2.1.2, 6.2.1.3
   ATP [cytosol] + CoA [cytosol] + H+ [extracellular space] + Hexanoate [extracellular space] => PPi [cytosol] + 2 H+ [cytosol] + AMP [cytosol] + Hexanoyl-CoA [cytosol]
   Genes: k141_143356_73886_72216

19. fatty-acid-CoA ligase (octanoate transport via vectoral Co-A coupling) (rxn08457_c0), EC 6.2.1.2, 6.2.1.3
   ATP [cytosol] + CoA [cytosol] + H+ [extracellular space] + octanoate [extracellular space] => PPi [cytosol] + 2 H+ [cytosol] + AMP [cytosol] + Octanoyl-CoA [cytosol]
   Genes: k141_143356_73886_72216

20. octanoyl-CoA ligase (rxn09444_c0), EC 6.2.1.2, 6.2.1.3
   ATP + CoA + octanoate => PPi + H+ + AMP + Octanoyl-CoA  (cytosol)
   Genes: k141_143356_73886_72216

21. fatty-acid--CoA ligase (octadecynoate) (rxn09447_c0), EC 6.2.1.2, 6.2.1.3
   ATP + CoA + octadecynoate => PPi + AMP + Octadecynoyl-CoA  (cytosol)
   Genes: k141_143356_73886_72216

22. acyl-coenzyme A ligase (rxn09449_c0), EC 6.2.1.2, 6.2.1.3
   ATP + CoA + ocdca => PPi + H+ + AMP + strcoa  (cytosol)
   Genes: k141_143356_73886_72216

23. acyl-coenzyme A ligase (rxn09452_c0), EC 6.2.1.2, 6.2.1.3
   ATP + CoA + ddca => PPi + H+ + AMP + Lauroyl-CoA  (cytosol)
   Genes: k141_143356_73886_72216

24. fatty-acid--CoA ligase (decanoate), peroxisomal (rxn09453_c0), EC 6.2.1.2, 6.2.1.3
   ATP + CoA + Decanoate => PPi + H+ + AMP + Decanoyl-CoA  (cytosol)
   Genes: k141_143356_73886_72216

25. fatty-acid--CoA ligase (Iso-C16:1) (rxn10019_c0), EC 6.2.1.2, 6.2.1.3
   ATP + CoA + Fatty acid (Iso-C16:1) <=> PPi + H+ + AMP + Iso-C16:1 CoA  (cytosol)
   Genes: k141_143356_73886_72216

26. fatty-acid--CoA ligase (anteiso-C17:1) (rxn10020_c0), EC 6.2.1.2, 6.2.1.3
   ATP + CoA + Fatty acid (Anteiso-C17:1) <=> PPi + H+ + AMP + Anteiso-C17:1 CoA  (cytosol)
   Genes: k141_143356_73886_72216

27. fatty-acid--CoA ligase (Iso-C17:1) (rxn10021_c0), EC 6.2.1.2, 6.2.1.3
   ATP + CoA + Fatty acid (Iso-C17:1) <=> PPi + H+ + AMP + Iso-C17:1 CoA  (cytosol)
   Genes: k141_143356_73886_72216

28. fatty-acid--CoA ligase (Iso-C14:0) (rxn10404_c0), EC 6.2.1.2, 6.2.1.3
   ATP + CoA + fa1 => PPi + AMP + Iso-C14:0 CoA  (cytosol)
   Genes: k141_143356_73886_72216

29. fatty-acid--CoA ligase (anteiso-C15:0) (rxn10405_c0), EC 6.2.1.2, 6.2.1.3
   ATP + CoA + fa4 => PPi + AMP + Anteiso-C15:0 CoA  (cytosol)
   Genes: k141_143356_73886_72216

30. fatty-acid--CoA ligase (Iso-C15:0) (rxn10406_c0), EC 6.2.1.2, 6.2.1.3
   ATP + CoA + fa3 => PPi + AMP + Iso-C15:0 CoA  (cytosol)
   Genes: k141_143356_73886_72216

31. fatty-acid--CoA ligase (Iso-C16:0) (rxn10407_c0), EC 6.2.1.2, 6.2.1.3
   ATP + CoA + fa6 => PPi + AMP + Iso-C16:0 CoA  (cytosol)
   Genes: k141_143356_73886_72216

32. fatty-acid--CoA ligase (Iso-C17:0) (rxn10409_c0), EC 6.2.1.2, 6.2.1.3
   ATP + CoA + fa11 => PPi + AMP + Iso-C17:0 CoA  (cytosol)
   Genes: k141_143356_73886_72216

33. acyl coa transferase (c18:1(c9)) (rxn12282_c0), EC 6.2.1.2, 6.2.1.3
   ATP + CoA + Oleate => PPi + H+ + AMP + cis-octadec-9-enoyl-coa  (cytosol)
   Genes: k141_143356_73886_72216